One subsystem of SRR9206390.asm1 (Gibbons-Lab/2021_microbiome_course_data), a genome-scale metabolic model of an organism or community that the file does not name: 3 reactions and 2 genes.
The model file names no subsystems; reactions are grouped by the subsystem or pathway that their identifiers have in BiGG, VMH, KEGG or MetaCyc, so a group may be only a fragment of its pathway.

1. Pyridoxamine-pyruvic transaminase
   Pyridoxamine + Pyruvate ⇌ L-Alanine + Pyridoxal  (cytosol)

2. Pyridoxine:NADP+ 4-oxidoreductase, EC 1.1.1.65
   H+ + NADPH + Pyridoxal → NADP+ + Pyridoxine  (cytosol)
   Genes: k141_22_1

3. Pyridoxine oxidase, EC 1.1.3.12, 1.4.3.5
   O2 + Pyridoxine → Hydrogen peroxide + Pyridoxal  (cytosol)
   Genes: k141_55_69

Genes: k141_55_69, k141_22_1

Subsystem: Vitamin B6 metabolism